Pathway: Metabolic pathways - Methanosarcina mazei Go1 (part 3 of 5)
KEGG pathway mma01100
Organism: Methanosarcina mazei Go1 (Prokaryotes > Archaea > Methanobacteriota > Methanosarcina)
Projected from a reference pathway through KEGG orthologs, so not all of it need apply to this organism.

[Reductive citrate cycle (Arnon-Buchanan cycle) (module M00173, partly present)]
7. Succinate <=> Succinyl-CoA. Reaction R00405. No gene is listed for this step.
8. Succinyl-CoA <=> 2-Oxoglutarate. 2 Reduced ferredoxin + Succinyl-CoA + CO2 + 2 H+ <=> 2 Oxidized ferredoxin + 2-Oxoglutarate + CoA (R01197, EC 1.2.7.11, 1.2.7.3). Catalysed by 2-oxoglutarate/2-oxoacid ferredoxin oxidoreductase subunit alpha: MM_0420; 2-oxoglutarate/2-oxoacid ferredoxin oxidoreductase subunit beta: MM_0419.
9. 2-Oxoglutarate <=> Isocitrate. Reaction R00267. No gene is listed for this step.
10. Isocitrate <=> cis-Aconitate. Reaction R01900 (MM_1528), as in step 2 of module M00010.
11. cis-Aconitate <=> Citrate. Reaction R01325 (MM_1528), as in step 2 of module M00010.
12. Citrate <=> (3S)-Citryl-CoA. Reaction R01322. No gene is listed for this step.
13. (3S)-Citryl-CoA <=> Oxaloacetate + Acetyl-CoA. Reaction R00354. No gene is listed for this step.

[Histidine biosynthesis, PRPP => histidine (module M00026, partly present)]
1. 5-Phospho-alpha-D-ribose 1-diphosphate <=> 1-(5-Phospho-D-ribosyl)-ATP. 1-(5-Phospho-D-ribosyl)-ATP + Diphosphate <=> ATP + 5-Phospho-alpha-D-ribose 1-diphosphate (R01071, EC 2.4.2.17). Catalysed by ATP phosphoribosyltransferase: MM_1503.
2. 1-(5-Phospho-D-ribosyl)-ATP <=> Phosphoribosyl-AMP. 1-(5-Phospho-D-ribosyl)-ATP + H2O <=> Phosphoribosyl-AMP + Diphosphate (R04035, EC 3.6.1.31). Catalysed by phosphoribosyl-ATP pyrophosphohydrolase: MM_2372.
3. Phosphoribosyl-AMP <=> 5-(5-Phospho-D-ribosylaminoformimino)-1-(5-phosphoribosyl)-imidazole-4-carboxamide. Phosphoribosyl-AMP + H2O <=> 5-(5-Phospho-D-ribosylaminoformimino)-1-(5-phosphoribosyl)-imidazole-4-carboxamide (R04037, EC 3.5.4.19). Catalysed by phosphoribosyl-AMP cyclohydrolase: MM_2019.
4. 5-(5-Phospho-D-ribosylaminoformimino)-1-(5-phosphoribosyl)-imidazole-4-carboxamide <=> N-(5'-Phospho-D-1'-ribulosylformimino)-5-amino-1-(5''-phospho-D-ribosyl)-4-imidazolecarboxamide (R04640, EC 5.3.1.16). Catalysed by phosphoribosylformimino-5-aminoimidazole carboxamide ribotide isomerase: MM_1113, MM_1504.
5. N-(5'-Phospho-D-1'-ribulosylformimino)-5-amino-1-(5''-phospho-D-ribosyl)-4-imidazolecarboxamide <=> D-erythro-1-(Imidazol-4-yl)glycerol 3-phosphate. N-(5'-Phospho-D-1'-ribulosylformimino)-5-amino-1-(5''-phospho-D-ribosyl)-4-imidazolecarboxamide + L-Glutamine <=> D-erythro-1-(Imidazol-4-yl)glycerol 3-phosphate + 1-(5'-Phosphoribosyl)-5-amino-4-imidazolecarboxamide + L-Glutamate (R04558, EC 4.3.2.10). Catalysed by imidazole glycerol-phosphate synthase subunit HisF: hisF (MM_1704); imidazole glycerol-phosphate synthase subunit HisH: MM_2030.
6. D-erythro-1-(Imidazol-4-yl)glycerol 3-phosphate <=> 3-(Imidazol-4-yl)-2-oxopropyl phosphate. D-erythro-1-(Imidazol-4-yl)glycerol 3-phosphate <=> 3-(Imidazol-4-yl)-2-oxopropyl phosphate + H2O (R03457, EC 4.2.1.19). Catalysed by imidazoleglycerol-phosphate dehydratase: MM_1505.
7. 3-(Imidazol-4-yl)-2-oxopropyl phosphate <=> L-Histidinol phosphate. L-Histidinol phosphate + 2-Oxoglutarate <=> 3-(Imidazol-4-yl)-2-oxopropyl phosphate + L-Glutamate (R03243, EC 2.6.1.9). Catalysed by histidinol-phosphate aminotransferase: MM_1405.
8. L-Histidinol phosphate <=> L-Histidinol. Reaction R03013. No gene is listed for this step.
9. L-Histidinol <=> L-Histidinal. L-Histidinol + NAD+ <=> L-Histidinal + NADH + H+ (R03012, EC 1.1.1.23). Catalysed by histidinol dehydrogenase: MM_0424.
10. L-Histidinal <=> L-Histidine. L-Histidinal + H2O + NAD+ <=> L-Histidine + NADH + H+ (R01163, EC 1.1.1.23). Catalysed by histidinol dehydrogenase: MM_0424.

[Deoxyribonucleotide biosynthesis, ADP/GDP/CDP/UDP => dATP/dGTP/dCTP/dUTP (module M00053, partly present)]
1. ADP <=> dADP. dADP + Thioredoxin disulfide + H2O <=> Thioredoxin + ADP (R02017, EC 1.17.4.1). Catalysed by ribonucleoside-diphosphate reductase alpha chain: MM_2830.
2. dADP <=> dATP. ATP + dADP <=> ADP + dATP (R01137, EC 2.7.4.6). Catalysed by nucleoside-diphosphate kinase: MM_2464.
3. New starting compound: GDP <=> dGDP. dGDP + Thioredoxin disulfide + H2O <=> GDP + Thioredoxin (R02019, EC 1.17.4.1). Catalysed by ribonucleoside-diphosphate reductase alpha chain: MM_2830.
4. dGDP <=> dGTP. ATP + dGDP <=> ADP + dGTP (R01857, EC 2.7.4.6). Catalysed by nucleoside-diphosphate kinase: MM_2464.
5. New starting compound: CDP <=> dCDP. dCDP + Thioredoxin disulfide + H2O <=> Thioredoxin + CDP (R02024, EC 1.17.4.1). Catalysed by ribonucleoside-diphosphate reductase alpha chain: MM_2830.
6. dCDP <=> dCTP. ATP + dCDP <=> ADP + dCTP (R02326, EC 2.7.4.6). Catalysed by nucleoside-diphosphate kinase: MM_2464.
7. New starting compound: UDP <=> dUDP. dUDP + Thioredoxin disulfide + H2O <=> Thioredoxin + UDP (R02018, EC 1.17.4.1). Catalysed by ribonucleoside-diphosphate reductase alpha chain: MM_2830.
8. dUDP <=> dUTP. ATP + dUDP <=> ADP + dUTP (R02331, EC 2.7.4.6). Catalysed by nucleoside-diphosphate kinase: MM_2464.

[Reductive pentose phosphate cycle (Calvin cycle) (module M00165, partly present)]
1. CO2 + D-Ribulose 1,5-bisphosphate <=> 3-Phospho-D-glycerate. D-Ribulose 1,5-bisphosphate + CO2 + H2O <=> 2 3-Phospho-D-glycerate (R00024, EC 4.1.1.39). Catalysed by ribulose-bisphosphate carboxylase large chain: MM_1249.
2. 3-Phospho-D-glycerate <=> 3-Phospho-D-glyceroyl phosphate. Reaction R01512 (MM_0485), as in step 7 of module M00001.
3. 3-Phospho-D-glyceroyl phosphate <=> D-Glyceraldehyde 3-phosphate. Reaction R01061 (MM_2782), as in step 6 of module M00001. Alternatively: Reaction R01063 (MM_2782), as in step 6 of module M00001.
4. D-Glyceraldehyde 3-phosphate <=> Glycerone phosphate. Reaction R01015 (MM_1278), as in step 5 of module M00001.
5. D-Glyceraldehyde 3-phosphate + Glycerone phosphate <=> D-Fructose 1,6-bisphosphate. Reaction R01068 (MM_0714, MM_1271, MM_1627), as in step 4 of module M00001.
6. D-Fructose 1,6-bisphosphate <=> D-Fructose 6-phosphate. D-Fructose 1,6-bisphosphate + H2O <=> D-Fructose 6-phosphate + Orthophosphate (R00762, EC 3.1.3.11). Catalysed by fructose-1,6-bisphosphatase II: MM_2181.
7. D-Fructose 6-phosphate + D-Glyceraldehyde 3-phosphate <=> D-Erythrose 4-phosphate + D-Xylulose 5-phosphate. Reaction R01067. No gene is listed for this step.
8. D-Erythrose 4-phosphate + Glycerone phosphate <=> Sedoheptulose 1,7-bisphosphate. Reaction R01829. No gene is listed for this step.
9. From the product of step 7: D-Erythrose 4-phosphate + D-Fructose 6-phosphate <=> Sedoheptulose 7-phosphate + D-Glyceraldehyde 3-phosphate. Reaction R08575. No gene is listed for this step.
10. From the product of step 8: Sedoheptulose 1,7-bisphosphate <=> Sedoheptulose 7-phosphate. Reaction R01845. No gene is listed for this step.
11. Sedoheptulose 7-phosphate + D-Glyceraldehyde 3-phosphate <=> D-Ribose 5-phosphate + D-Xylulose 5-phosphate. Reaction R01641. No gene is listed for this step.
12. D-Ribose 5-phosphate <=> D-Ribulose 5-phosphate. Reaction R01056 (MM_0073), as in step 3 of module M00580.
13. From the product of step 11: D-Xylulose 5-phosphate <=> D-Ribulose 5-phosphate. Reaction R01529. No gene is listed for this step.
14. D-Ribulose 5-phosphate <=> D-Ribulose 1,5-bisphosphate. Reaction R01523. No gene is listed for this step.

[Lysine biosynthesis, DAP aminotransferase pathway, aspartate => lysine (module M00527, partly present)]
1. L-Aspartate <=> 4-Phospho-L-aspartate. ATP + L-Aspartate <=> ADP + 4-Phospho-L-aspartate (R00480, EC 2.7.2.4). Catalysed by aspartate kinase: MM_1417.
2. 4-Phospho-L-aspartate <=> L-Aspartate 4-semialdehyde. L-Aspartate 4-semialdehyde + Orthophosphate + NADP+ <=> 4-Phospho-L-aspartate + NADPH + H+ (R02291, EC 1.2.1.11). Catalysed by aspartate-semialdehyde dehydrogenase: MM_1618.
3. L-Aspartate 4-semialdehyde <=> (2S,4S)-4-Hydroxy-2,3,4,5-tetrahydrodipicolinate. L-Aspartate 4-semialdehyde + Pyruvate <=> (2S,4S)-4-Hydroxy-2,3,4,5-tetrahydrodipicolinate + H2O (R10147, EC 4.3.3.7). Catalysed by 4-hydroxy-tetrahydrodipicolinate synthase: MM_1201.
4. (2S,4S)-4-Hydroxy-2,3,4,5-tetrahydrodipicolinate <=> 2,3,4,5-Tetrahydrodipicolinate. 2,3,4,5-Tetrahydrodipicolinate + NAD+ + H2O <=> (2S,4S)-4-Hydroxy-2,3,4,5-tetrahydrodipicolinate + NADH + H+ (R04198, EC 1.17.1.8). Catalysed by 4-hydroxy-tetrahydrodipicolinate reductase: MM_1202. Alternatively: 2,3,4,5-Tetrahydrodipicolinate + NADP+ + H2O <=> (2S,4S)-4-Hydroxy-2,3,4,5-tetrahydrodipicolinate + NADPH + H+ (R04199, EC 1.17.1.8). Catalysed by 4-hydroxy-tetrahydrodipicolinate reductase: MM_1202.
5. 2,3,4,5-Tetrahydrodipicolinate <=> LL-2,6-Diaminoheptanedioate. LL-2,6-Diaminoheptanedioate + 2-Oxoglutarate <=> 2,3,4,5-Tetrahydrodipicolinate + L-Glutamate + H2O (R07613, EC 2.6.1.83). Catalysed by LL-diaminopimelate aminotransferase: MM_2649.
6. LL-2,6-Diaminoheptanedioate <=> meso-2,6-Diaminoheptanedioate. Reaction R02735. No gene is listed for this step.
7. meso-2,6-Diaminoheptanedioate <=> L-Lysine. meso-2,6-Diaminoheptanedioate <=> L-Lysine + CO2 (R00451, EC 4.1.1.20). Catalysed by diaminopimelate decarboxylase: MM_1885.

[Heme biosynthesis, plants and bacteria, glutamate => heme (module M00121, partly present)]
1. L-Glutamate <=> L-Glutamyl-tRNA(Glu). tRNA(Glu) + L-Glutamate + ATP <=> L-Glutamyl-tRNA(Glu) + Diphosphate + AMP (R05578, EC 6.1.1.17). Catalysed by glutamyl-tRNA synthetase: MM_1749.
2. L-Glutamyl-tRNA(Glu) <=> (S)-4-Amino-5-oxopentanoate. L-Glutamyl-tRNA(Glu) + NADPH + H+ <=> (S)-4-Amino-5-oxopentanoate + tRNA(Glu) + NADP+ (R04109, EC 1.2.1.70). Catalysed by glutamyl-tRNA reductase: MM_1741.
3. (S)-4-Amino-5-oxopentanoate <=> 5-Aminolevulinate. 5-Aminolevulinate <=> (S)-4-Amino-5-oxopentanoate (R02272, EC 5.4.3.8). Catalysed by glutamate-1-semialdehyde 2,1-aminomutase: MM_1743.
4. 5-Aminolevulinate <=> Porphobilinogen. 2 5-Aminolevulinate <=> Porphobilinogen + 2 H2O (R00036, EC 4.2.1.24). Catalysed by porphobilinogen synthase: MM_1742.
5. Porphobilinogen <=> Hydroxymethylbilane. 4 Porphobilinogen + H2O <=> Hydroxymethylbilane + 4 Ammonia (R00084, EC 2.5.1.61). Catalysed by hydroxymethylbilane synthase: MM_1744.
6. Hydroxymethylbilane <=> Uroporphyrinogen III. Hydroxymethylbilane <=> Uroporphyrinogen III + H2O (R03165, EC 4.2.1.75). Catalysed by uroporphyrinogen-III synthase: MM_0308.
7. Uroporphyrinogen III <=> Coproporphyrinogen III. Reaction R03197. No gene is listed for this step.
8. Coproporphyrinogen III <=> Protoporphyrinogen IX. Reaction R03220 or R06895. No gene is listed for this step.
9. Protoporphyrinogen IX <=> Protoporphyrin. Protoporphyrinogen IX + 3 Quinone <=> Protoporphyrin + 3 Hydroquinone (R09489, EC 1.3.5.3). Catalysed by menaquinone-dependent protoporphyrinogen oxidase: MM_3140.
10. Protoporphyrin <=> Heme. Reaction R00310. No gene is listed for this step.

[Cobalamin biosynthesis, aerobic, uroporphyrinogen III => precorrin 2 => cobyrinate a,c-diamide (module M00925, partly present)]
1. Uroporphyrinogen III <=> Precorrin 2. Reaction R03194 (MM_0307), as in step 1 of module M00924.
2. Precorrin 2 <=> Precorrin 3A. S-Adenosyl-L-methionine + Precorrin 2 <=> S-Adenosyl-L-homocysteine + Precorrin 3A + H+ (R03948, EC 2.1.1.130). Catalysed by precorrin-2/cobalt-factor-2 C20-methyltransferase: MM_0999.
3. Precorrin 3A <=> Precorrin 3B. Reaction R05217. No gene is listed for this step.
4. Precorrin 3B <=> Precorrin 4. S-Adenosyl-L-methionine + Precorrin 3B <=> S-Adenosyl-L-homocysteine + Precorrin 4 (R05180, EC 2.1.1.131). Catalysed by precorrin-3B C17-methyltransferase / cobalt-factor III methyltransferase: MM_0995.
5. Precorrin 4 <=> Precorrin 5. S-Adenosyl-L-methionine + Precorrin 4 <=> S-Adenosyl-L-homocysteine + Precorrin 5 (R05181, EC 2.1.1.133). Catalysed by precorrin-4/cobalt-precorrin-4 C11-methyltransferase: MM_0998.
6. Precorrin 5 <=> Precorrin 6X. Reaction R05219. No gene is listed for this step.
7. Precorrin 6X <=> Precorrin 6Y. Reaction R05150. No gene is listed for this step.
8. Precorrin 6Y <=> Precorrin 8X. Reaction R05149. No gene is listed for this step.
9. Precorrin 8X <=> Hydrogenobyrinate (R05177, EC 5.4.99.61). Catalysed by precorrin-8X/cobalt-precorrin-8 methylmutase: MM_0994.
10. Hydrogenobyrinate <=> Hydrogenobyrinate a,c diamide. Hydrogenobyrinate + 2 L-Glutamine + 2 ATP + 2 H2O <=> Hydrogenobyrinate a,c diamide + 2 Orthophosphate + 2 L-Glutamate + 2 ADP (R05224, EC 6.3.5.9). Catalysed by cobyrinic acid a,c-diamide synthase: MM_1394.
11. Hydrogenobyrinate a,c diamide <=> Cob(II)yrinate a,c diamide. Hydrogenobyrinate a,c diamide + Cobalt ion + ATP + H2O <=> Cob(II)yrinate a,c diamide + Orthophosphate + ADP + H+ (R05227, EC 6.6.1.2). Catalysed by cobaltochelatase CobN: cobN (MM_1601), cobN (MM_1602), cobN (MM_1998).

[NAD biosynthesis, aspartate => quinolinate => NAD (module M00115, partly present)]
1. L-Aspartate <=> Iminoaspartate. L-Aspartate + NAD+ <=> Iminoaspartate + NADH + H+ (R07410, EC 1.4.1.21). Catalysed by aspartate dehydrogenase: MM_2072. Alternatively: L-Aspartate + NADP+ <=> Iminoaspartate + NADPH + H+ (R07407, EC 1.4.1.21). Catalysed by aspartate dehydrogenase: MM_2072.
2. Iminoaspartate <=> Quinolinate. Quinolinate + 2 H2O + Orthophosphate <=> Iminoaspartate + Glycerone phosphate (R04292, EC 2.5.1.72). Catalysed by quinolinate synthase: MM_2073.
3. Quinolinate <=> Nicotinate D-ribonucleotide. Nicotinate D-ribonucleotide + Diphosphate + CO2 <=> Quinolinate + 5-Phospho-alpha-D-ribose 1-diphosphate (R03348, EC 2.4.2.19). Catalysed by nicotinate-nucleotide pyrophosphorylase (carboxylating): MM_1577, MM_2070.
4. Nicotinate D-ribonucleotide <=> Deamino-NAD+. ATP + Nicotinate D-ribonucleotide <=> Diphosphate + Deamino-NAD+ (R03005, EC 2.7.7.1). Catalysed by nicotinamide-nucleotide adenylyltransferase: MM_0626.
5. Deamino-NAD+ <=> NAD+. ATP + Deamino-NAD+ + Ammonia <=> AMP + Diphosphate + NAD+ (R00189, EC 6.3.1.5). Catalysed by NAD+ synthase: MM_0446, MM_0612.

[Cobalamin biosynthesis, cobyrinate a,c-diamide => cobalamin (module M00122, partly present)]
1. Cob(II)yrinate a,c diamide <=> Adenosyl cobyrinate a,c diamide. 2 ATP + 2 Cob(II)yrinate a,c diamide + [Reduced NADPH---hemoprotein reductase] <=> 2 Triphosphate + 2 Adenosyl cobyrinate a,c diamide + [Oxidized NADPH---hemoprotein reductase] (R12184, EC 2.5.1.17). Catalysed by cob(I)alamin adenosyltransferase: MM_3138.
2. Adenosyl cobyrinate a,c diamide <=> Adenosyl cobyrinate hexaamide. Adenosyl cobyrinate a,c diamide + 4 L-Glutamine + 4 ATP + 4 H2O <=> Adenosyl cobyrinate hexaamide + 4 L-Glutamate + 4 Orthophosphate + 4 ADP (R05225, EC 6.3.5.10). Catalysed by adenosylcobyric acid synthase: MM_0093.
3. Adenosyl cobyrinate hexaamide <=> Adenosyl cobinamide. ATP + Adenosyl cobyrinate hexaamide + (R)-1-Aminopropan-2-ol <=> ADP + Orthophosphate + Adenosyl cobinamide (R07302, EC 6.3.1.10). Catalysed by adenosylcobinamide-phosphate synthase: MM_2059.
4. Adenosyl cobinamide <=> Adenosyl cobinamide phosphate. Reaction R05221 or R06558. No gene is listed for this step.
- Alternative to steps 3-4: Adenosyl cobyrinate hexaamide <=> Adenosyl cobinamide phosphate. Adenosyl cobyrinate hexaamide + D-1-Aminopropan-2-ol O-phosphate + ATP <=> Adenosyl cobinamide phosphate + ADP + Orthophosphate (R06529, EC 6.3.1.10). Catalysed by adenosylcobinamide-phosphate synthase: MM_2059.
5. Adenosyl cobinamide phosphate <=> Adenosine-GDP-cobinamide. Adenosyl cobinamide phosphate + GTP <=> Adenosine-GDP-cobinamide + Diphosphate (R05222, EC 2.7.7.62). Catalysed by adenosylcobinamide-phosphate guanylyltransferase: MM_2056.
6. New starting compound: Dimethylbenzimidazole <=> N1-(5-Phospho-alpha-D-ribosyl)-5,6-dimethylbenzimidazole. Reaction R04148. No gene is listed for this step.
7. N1-(5-Phospho-alpha-D-ribosyl)-5,6-dimethylbenzimidazole <=> alpha-Ribazole. Reaction R04594. No gene is listed for this step.
8. Adenosine-GDP-cobinamide + alpha-Ribazole <=> Cobamide coenzyme. Cobamide coenzyme + GMP <=> Adenosine-GDP-cobinamide + alpha-Ribazole (R05223, EC 2.7.8.26). Catalysed by adenosylcobinamide-GDP ribazoletransferase: MM_2057.

[Pyrimidine deoxyribonucleotide biosynthesis, UDP => dTTP (module M00938, partly present)]
1. UDP <=> dUDP. Reaction R02018 (MM_2830), as in step 7 of module M00053.
2. dUDP <=> dUTP. Reaction R02331 (MM_2464), as in step 8 of module M00053.
3. dUTP <=> dUMP. dUTP + H2O <=> dUMP + Diphosphate (R02100, EC 3.6.1.23). Catalysed by dUTP diphosphatase: MM_1628.
4. dUMP <=> dTMP. dUMP + 5,10-Methylenetetrahydrofolate <=> Dihydrofolate + dTMP (R02101, EC 2.1.1.45). Catalysed by thymidylate synthase: MM_1237.
5. dTMP <=> dTDP. ATP + dTMP <=> ADP + dTDP (R02094, EC 2.7.4.9). Catalysed by dTMP kinase: MM_1111.
6. dTDP <=> dTTP. ATP + dTDP <=> ADP + dTTP (R02093, EC 2.7.4.6). Catalysed by nucleoside-diphosphate kinase: MM_2464.

[Coenzyme A biosynthesis, archaea, 2-oxoisovalerate => 4-phosphopantoate => CoA (module M00914, partly present)]
1. 3-Methyl-2-oxobutanoic acid <=> 2-Dehydropantoate. Reaction R01226. No gene is listed for this step.
2. 2-Dehydropantoate <=> (R)-Pantoate. Reaction R02472. No gene is listed for this step.
3. (R)-Pantoate <=> (R)-4-Phosphopantoate. ATP + (R)-Pantoate <=> ADP + (R)-4-Phosphopantoate (R09378, EC 2.7.1.169). Catalysed by pantoate kinase: MM_2282.
4. (R)-4-Phosphopantoate <=> D-4'-Phosphopantothenate. ATP + (R)-4-Phosphopantoate + beta-Alanine <=> AMP + Diphosphate + D-4'-Phosphopantothenate (R09379, EC 6.3.2.36). Catalysed by 4-phosphopantoate---beta-alanine ligase: MM_2281.
5. D-4'-Phosphopantothenate <=> (R)-4'-Phosphopantothenoyl-L-cysteine. CTP + D-4'-Phosphopantothenate + L-Cysteine <=> CMP + Diphosphate + (R)-4'-Phosphopantothenoyl-L-cysteine (R04231, EC 6.3.2.5). Catalysed by phosphopantothenoylcysteine decarboxylase / phosphopantothenate---cysteine ligase: MM_2283.
6. (R)-4'-Phosphopantothenoyl-L-cysteine <=> Pantetheine 4'-phosphate. (R)-4'-Phosphopantothenoyl-L-cysteine <=> Pantetheine 4'-phosphate + CO2 (R03269, EC 4.1.1.36). Catalysed by phosphopantothenoylcysteine decarboxylase / phosphopantothenate---cysteine ligase: MM_2283.
7. Pantetheine 4'-phosphate <=> Dephospho-CoA. ATP + Pantetheine 4'-phosphate <=> Diphosphate + Dephospho-CoA (R03035, EC 2.7.7.3). Catalysed by pantetheine-phosphate adenylyltransferase: MM_0458.
8. Dephospho-CoA <=> CoA. GTP + Dephospho-CoA <=> GDP + CoA (R12608, EC 2.7.1.237). Catalysed by GTP-dependent dephospho-CoA kinase: MM_0598.

[Shikimate pathway, phosphoenolpyruvate + erythrose-4P => chorismate (module M00022, partly present)]
1. Phosphoenolpyruvate + D-Erythrose 4-phosphate <=> 2-Dehydro-3-deoxy-D-arabino-heptonate 7-phosphate. Reaction R01826. No gene is listed for this step.
2. 2-Dehydro-3-deoxy-D-arabino-heptonate 7-phosphate <=> 3-Dehydroquinate. Reaction R03083. No gene is listed for this step.
3. 3-Dehydroquinate <=> 3-Dehydroshikimate. 3-Dehydroquinate <=> 3-Dehydroshikimate + H2O (R03084, EC 4.2.1.10). Catalysed by 3-dehydroquinate dehydratase I: MM_1273.
4. 3-Dehydroshikimate <=> Shikimate. Shikimate + NADP+ <=> 3-Dehydroshikimate + NADPH + H+ (R02413, EC 1.1.1.25). Catalysed by shikimate dehydrogenase: MM_1274.
5. Shikimate <=> Shikimate 3-phosphate. ATP + Shikimate <=> ADP + Shikimate 3-phosphate (R02412, EC 2.7.1.71). Catalysed by shikimate kinase: MM_0084, MM_2362.
6. Shikimate 3-phosphate <=> 5-O-(1-Carboxyvinyl)-3-phosphoshikimate. Phosphoenolpyruvate + Shikimate 3-phosphate <=> Orthophosphate + 5-O-(1-Carboxyvinyl)-3-phosphoshikimate (R03460, EC 2.5.1.19). Catalysed by 3-phosphoshikimate 1-carboxyvinyltransferase: MM_1238.
7. 5-O-(1-Carboxyvinyl)-3-phosphoshikimate <=> Chorismate. 5-O-(1-Carboxyvinyl)-3-phosphoshikimate <=> Chorismate + Orthophosphate (R01714, EC 4.2.3.5). Catalysed by chorismate synthase: MM_1712.

[Methionine biosynthesis, aspartate => homoserine => methionine (module M00017, partly present)]
1. L-Aspartate <=> 4-Phospho-L-aspartate. Reaction R00480 (MM_1417), as in step 1 of module M00527.
2. 4-Phospho-L-aspartate <=> L-Aspartate 4-semialdehyde. Reaction R02291 (MM_1618), as in step 2 of module M00527.
3. L-Aspartate 4-semialdehyde <=> L-Homoserine. L-Homoserine + NAD+ <=> L-Aspartate 4-semialdehyde + NADH + H+ (R01773, EC 1.1.1.3). Catalysed by homoserine dehydrogenase: MM_2713. Alternatively: L-Homoserine + NADP+ <=> L-Aspartate 4-semialdehyde + NADPH + H+ (R01775, EC 1.1.1.3). Catalysed by homoserine dehydrogenase: MM_2713.
4. L-Homoserine <=> O-Succinyl-L-homoserine. Reaction R01777. No gene is listed for this step.
5. O-Succinyl-L-homoserine <=> L-Cystathionine. Reaction R03260. No gene is listed for this step.
6. From the product of step 3: L-Homoserine <=> O-Phospho-L-homoserine. Reaction R01771. No gene is listed for this step.
7. O-Phospho-L-homoserine <=> L-Cystathionine. Reaction R13363. No gene is listed for this step.
8. L-Cystathionine <=> L-Homocysteine. Reaction R01286. No gene is listed for this step.
9. L-Homocysteine <=> L-Methionine. 5-Methyltetrahydropteroyltri-L-glutamate + L-Homocysteine <=> Tetrahydropteroyltri-L-glutamate + L-Methionine (R04405, EC 2.1.1.14). Catalysed by 5-methyltetrahydropteroyltriglutamate--homocysteine methyltransferase: MM_0461, MM_1352, MM_1353.

[Riboflavin biosynthesis, fungi, GTP => riboflavin/FMN/FAD (module M00911, partly present)]
1. GTP <=> 2,5-Diamino-6-(5-phospho-D-ribosylamino)pyrimidin-4(3H)-one. Reaction R00425. No gene is listed for this step.
2. 2,5-Diamino-6-(5-phospho-D-ribosylamino)pyrimidin-4(3H)-one => 2,5-Diamino-6-(5-phospho-D-ribitylamino)pyrimidin-4(3H)-one. 2,5-Diamino-6-(5-phospho-D-ribosylamino)pyrimidin-4(3H)-one + NADH + H+ <=> 2,5-Diamino-6-(5-phospho-D-ribitylamino)pyrimidin-4(3H)-one + NAD+ (R09375, EC 1.1.1.302). Catalysed by 2,5-diamino-6-(ribosylamino)-4(3H)-pyrimidinone 5'-phosphate reductase: MM_0826, MM_1058. Alternatively: 2,5-Diamino-6-(5-phospho-D-ribosylamino)pyrimidin-4(3H)-one + NADPH + H+ <=> 2,5-Diamino-6-(5-phospho-D-ribitylamino)pyrimidin-4(3H)-one + NADP+ (R09376, EC 1.1.1.302). Catalysed by 2,5-diamino-6-(ribosylamino)-4(3H)-pyrimidinone 5'-phosphate reductase: MM_0826, MM_1058.
3. 2,5-Diamino-6-(5-phospho-D-ribitylamino)pyrimidin-4(3H)-one <=> 5-Amino-6-(5'-phospho-D-ribitylamino)uracil. Reaction R09377. No gene is listed for this step.
4. 5-Amino-6-(5'-phospho-D-ribitylamino)uracil <=> 5-Amino-6-(1-D-ribitylamino)uracil. Reaction R07280. No gene is listed for this step.
5. New starting compound: D-Ribulose 5-phosphate <=> L-3,4-Dihydroxybutan-2-one 4-phosphate. D-Ribulose 5-phosphate <=> L-3,4-Dihydroxybutan-2-one 4-phosphate + Formate (R07281, EC 4.1.99.12). Catalysed by 3,4-dihydroxy 2-butanone 4-phosphate synthase: MM_1710.
6. 5-Amino-6-(1-D-ribitylamino)uracil + L-3,4-Dihydroxybutan-2-one 4-phosphate <=> 6,7-Dimethyl-8-(D-ribityl)lumazine. 5-Amino-6-(1-D-ribitylamino)uracil + L-3,4-Dihydroxybutan-2-one 4-phosphate <=> 6,7-Dimethyl-8-(D-ribityl)lumazine + 2 H2O + Orthophosphate (R04457, EC 2.5.1.78). Catalysed by 6,7-dimethyl-8-ribityllumazine synthase: MM_0244.
7. 6,7-Dimethyl-8-(D-ribityl)lumazine <=> Riboflavin. 2 6,7-Dimethyl-8-(D-ribityl)lumazine <=> Riboflavin + 5-Amino-6-(1-D-ribitylamino)uracil (R00066, EC 2.5.1.9). Catalysed by riboflavin synthase: MM_0245.
8. Riboflavin <=> FMN. Reaction R00549. No gene is listed for this step.
9. FMN <=> FAD. ATP + FMN <=> Diphosphate + FAD (R00161, EC 2.7.7.2). Catalysed by FAD synthetase: MM_0242.

[Phenylalanine biosynthesis, chorismate => phenylpyruvate => phenylalanine (module M00024, partly present)]
1. Chorismate <=> Prephenate (R01715, EC 5.4.99.5). Catalysed by chorismate mutase: MM_2361.
2. Prephenate <=> Phenylpyruvate. Prephenate <=> Phenylpyruvate + H2O + CO2 (R01373, EC 4.2.1.51). Catalysed by prephenate dehydratase: MM_0370.
3. Phenylpyruvate <=> L-Phenylalanine. L-Phenylalanine + 2-Oxoglutarate <=> Phenylpyruvate + L-Glutamate (R00694, EC 2.6.1.1, 2.6.1.9). Catalysed by aspartate aminotransferase: MM_0243, MM_2368; histidinol-phosphate aminotransferase: MM_1405.

[Tyrosine biosynthesis, chorismate => HPP => tyrosine (module M00025, partly present)]
1. Chorismate <=> Prephenate. Reaction R01715 (MM_2361), as in step 1 of module M00024.
2. Prephenate <=> 3-(4-Hydroxyphenyl)pyruvate. Prephenate + NAD+ <=> 3-(4-Hydroxyphenyl)pyruvate + CO2 + NADH + H+ (R01728, EC 1.3.1.12). Catalysed by prephenate dehydrogenase: MM_1275.
3. 3-(4-Hydroxyphenyl)pyruvate <=> L-Tyrosine. L-Tyrosine + 2-Oxoglutarate <=> 3-(4-Hydroxyphenyl)pyruvate + L-Glutamate (R00734, EC 2.6.1.1, 2.6.1.9). Catalysed by aspartate aminotransferase: MM_0243, MM_2368; histidinol-phosphate aminotransferase: MM_1405.

[GABA (gamma-Aminobutyrate) shunt (module M00027, partly present)]
1. L-Glutamate <=> 4-Aminobutanoate. Reaction R00261. No gene is listed for this step.
2. 4-Aminobutanoate <=> Succinate semialdehyde. 4-Aminobutanoate + 2-Oxoglutarate <=> Succinate semialdehyde + L-Glutamate (R01648, EC 2.6.1.19). Catalysed by 4-aminobutyrate aminotransferase: MM_0047.
3. Succinate semialdehyde <=> Succinate. Succinate semialdehyde + NAD+ + H2O <=> Succinate + NADH + H+ (R00713, EC 1.2.1.16). Catalysed by succinate-semialdehyde dehydrogenase / glutarate-semialdehyde dehydrogenase: MM_2341. Alternatively: Succinate semialdehyde + NADP+ + H2O <=> Succinate + NADPH + H+ (R00714, EC 1.2.1.16, 1.2.1.79). Catalysed by succinate-semialdehyde dehydrogenase / glutarate-semialdehyde dehydrogenase: MM_2341.

[Guanine ribonucleotide biosynthesis, IMP => GDP,GTP (module M00050, partly present)]
1. IMP <=> Xanthosine 5'-phosphate. Reaction R01130. No gene is listed for this step.
2. Xanthosine 5'-phosphate <=> GMP. ATP + Xanthosine 5'-phosphate + Ammonia <=> AMP + Diphosphate + GMP (R01230, EC 6.3.5.2). Catalysed by GMP synthase (glutamine-hydrolysing): MM_1218, MM_1270. Alternatively: ATP + Xanthosine 5'-phosphate + L-Glutamine + H2O <=> AMP + Diphosphate + GMP + L-Glutamate (R01231, EC 6.3.5.2). Catalysed by GMP synthase (glutamine-hydrolysing): MM_1218, MM_1270.
3. GMP <=> GDP. Reaction R00332. No gene is listed for this step.
4. GDP <=> GTP. ATP + GDP <=> ADP + GTP (R00330, EC 2.7.4.6). Catalysed by nucleoside-diphosphate kinase: MM_2464.

[C1-unit interconversion, prokaryotes (module M00140, partly present)]
1. Tetrahydrofolate <=> 5,10-Methylenetetrahydrofolate. 5,10-Methylenetetrahydrofolate + Glycine + H2O <=> Tetrahydrofolate + L-Serine (R00945, EC 2.1.2.1). Catalysed by glycine hydroxymethyltransferase: MM_0442.
2. 5,10-Methylenetetrahydrofolate <=> 5,10-Methenyltetrahydrofolate. 5,10-Methylenetetrahydrofolate + NADP+ <=> 5,10-Methenyltetrahydrofolate + NADPH (R01220, EC 1.5.1.5). Catalysed by methylenetetrahydrofolate dehydrogenase (NADP+) / methenyltetrahydrofolate cyclohydrolase: MM_0441.
3. 5,10-Methenyltetrahydrofolate <=> 10-Formyltetrahydrofolate. 5,10-Methenyltetrahydrofolate + H2O <=> 10-Formyltetrahydrofolate + H+ (R01655, EC 3.5.4.9). Catalysed by methylenetetrahydrofolate dehydrogenase (NADP+) / methenyltetrahydrofolate cyclohydrolase: MM_0441.
4. 10-Formyltetrahydrofolate <=> Tetrahydrofolate. Reaction R00943. No gene is listed for this step.

[UDP-GalNAc biosynthesis, Fru-6P => UDP-GalNAc (module M01002, partly present)]
1. D-Fructose 6-phosphate <=> D-Glucosamine 6-phosphate. Reaction R00768 (MM_0300), as in step 1 of module M00909.
2. D-Glucosamine 6-phosphate <=> D-Galactosamine 6-phosphate. Reaction R12220. No gene is listed for this step.
3. D-Galactosamine 6-phosphate <=> alpha-D-Galactosamine 1-phosphate. Reaction R12221. No gene is listed for this step.
4. alpha-D-Galactosamine 1-phosphate <=> N-Acetyl-alpha-D-galactosamine 1-phosphate. Acetyl-CoA + alpha-D-Galactosamine 1-phosphate <=> CoA + N-Acetyl-alpha-D-galactosamine 1-phosphate (R12242, EC 2.3.1.276). Catalysed by UDP-N-acetylglucosamine diphosphorylase / glucose-1-phosphate thymidylyltransferase / UDP-N-acetylgalactosamine diphosphorylase / glucosamine-1-phosphate N-acetyltransferase / galactosamine-1-phosphate N-acetyltransferase: MM_0302.
5. N-Acetyl-alpha-D-galactosamine 1-phosphate <=> UDP-N-acetyl-D-galactosamine. UTP + N-Acetyl-alpha-D-galactosamine 1-phosphate <=> Diphosphate + UDP-N-acetyl-D-galactosamine (R10183, EC 2.7.7.83). Catalysed by UDP-N-acetylglucosamine diphosphorylase / glucose-1-phosphate thymidylyltransferase / UDP-N-acetylgalactosamine diphosphorylase / glucosamine-1-phosphate N-acetyltransferase / galactosamine-1-phosphate N-acetyltransferase: MM_0302.

[Methionine degradation (module M00035, partly present)]
1. L-Methionine <=> S-Adenosyl-L-methionine. Orthophosphate + Diphosphate + S-Adenosyl-L-methionine <=> ATP + L-Methionine + H2O (R00177, EC 2.5.1.6). Catalysed by S-adenosylmethionine synthetase: MM_1502, MM_2076.
2. S-Adenosyl-L-methionine <=> S-Adenosyl-L-homocysteine. S-Adenosyl-L-methionine + DNA cytosine <=> S-Adenosyl-L-homocysteine + 5-Methylcytosine in DNA (R04858, EC 2.1.1.37). Catalysed by DNA (cytosine-5)-methyltransferase 1: MM_0278.
3. S-Adenosyl-L-homocysteine <=> L-Homocysteine. Reaction R00192. No gene is listed for this step.
4. L-Serine + L-Homocysteine <=> L-Cystathionine. Reaction R01290. No gene is listed for this step.
